Transport in Pseudomonas aeruginosa
Subsystem of Pseudomonas_aeruginosa_X78812_SEED_model (liaochen1988/Source_code_for_Pseudomonas_Metabolomics_Paper), a genome-scale metabolic model of Pseudomonas aeruginosa. It holds 105 reactions and 133 genes.
The model file names no subsystems; reactions are grouped by the subsystem or pathway that their identifiers have in BiGG, VMH, KEGG or MetaCyc, so a group may be only a fragment of its pathway.

1. Transport of dicarboxylates extracellular, EC 2.A.56.-.-
   H+ [extracellular_0] + Fumarate [extracellular_0] <=> H+ [cytosol_0] + Fumarate [cytosol_0]
   Genes: (fig|287.6638.peg.5510 or fig|287.6638.peg.4313) or fig|287.6638.peg.135

2. Urea transport via facilitate diffusion
   Urea [extracellular_0] <=> Urea [cytosol_0]
   Genes: fig|287.6638.peg.3763 or fig|287.6638.peg.1652

3. hydrogenase (ubiquinone-8: 2 protons), EC 1.18.99.1
   2 H+ [cytosol_0] + H2 [cytosol_0] + Ubiquinone-8 [cytosol_0] => 2 H+ [extracellular_0] + Ubiquinol-8 [cytosol_0]
   Genes: unknown genes and fig|287.6638.peg.1065 and unknown gene

4. Transport of succinate extracellular, EC 2.A.56.-.-
   Succinate [extracellular_0] + H+ [extracellular_0] <=> Succinate [cytosol_0] + H+ [cytosol_0]
   Genes: (fig|287.6638.peg.5510 or fig|287.6638.peg.4313) or fig|287.6638.peg.135

5. L-methionine R-oxide transport via ABC system
   H2O [cytosol_0] + ATP [cytosol_0] + L-methionine R-oxide [extracellular_0] => ADP [cytosol_0] + Phosphate [cytosol_0] + H+ [cytosol_0] + L-methionine R-oxide [cytosol_0]
   Genes: unknown gene and (fig|287.6638.peg.2739 or fig|287.6638.peg.1063 or fig|287.6638.peg.5861) and (fig|287.6638.peg.2737 or fig|287.6638.peg.5860)

6. Lead (Pb+2) ABC transporter
   H2O [cytosol_0] + ATP [cytosol_0] + Pb [cytosol_0] => ADP [cytosol_0] + Phosphate [cytosol_0] + H+ [cytosol_0] + Pb [extracellular_0]
   Genes: fig|287.6638.peg.1076 or fig|287.6638.peg.1328

7. glycine transport in/out via proton symport, EC 2.A.3.1.-
   Glycine [extracellular_0] + H+ [extracellular_0] <=> Glycine [cytosol_0] + H+ [cytosol_0]
   Genes: fig|287.6638.peg.238

8. phosphate ABC transporter permease protein
   PPi [cytosol_0] + H+ [cytosol_0] => PPi [extracellular_0] + H+ [extracellular_0]
   Genes: fig|287.6638.peg.5554 or (fig|287.6638.peg.4554 or fig|287.6638.peg.479)

9. salicin transport via PEP:Pyr PTS
   Phosphoenolpyruvate [cytosol_0] + Salicin [extracellular_0] <=> Pyruvate [cytosol_0] + Salicin-6P [cytosol_0]
   Genes: unknown genes and (fig|287.6638.peg.1255 or fig|287.6638.peg.1464) and unknown gene

10. D-glucosamine transport via PEP:Pyr PTS
   Phosphoenolpyruvate [cytosol_0] + GLUM [extracellular_0] <=> Pyruvate [cytosol_0] + D-Glucosamine phosphate [cytosol_0]
   Genes: (fig|287.6638.peg.1464 or fig|287.6638.peg.1255) and unknown gene

11. D-fructose transport via PEP:Pyr PTS
   Phosphoenolpyruvate [cytosol_0] + D-Fructose [extracellular_0] <=> Pyruvate [cytosol_0] + D-fructose-1-phosphate [cytosol_0]
   Genes: fig|287.6638.peg.1464 and unknown gene and (fig|287.6638.peg.1255 or fig|287.6638.peg.1464) and fig|287.6638.peg.1466 and fig|287.6638.peg.1466

12. mannitol transport via PEP:Pyr PTS
   Phosphoenolpyruvate [cytosol_0] + D-Mannitol [extracellular_0] <=> Pyruvate [cytosol_0] + D-mannitol-1-phosphate [cytosol_0]
   Genes: unknown genes and (fig|287.6638.peg.1464 or fig|287.6638.peg.1255) and unknown gene

13. maltose transport via PEP:Pyr PTS
   Phosphoenolpyruvate [cytosol_0] + Maltose [extracellular_0] <=> Pyruvate [cytosol_0] + maltose-6-phosphate [cytosol_0]
   Genes: unknown gene and (fig|287.6638.peg.1464 or fig|287.6638.peg.1255) and unknown genes

14. sucrose transport via PEP:Pyr PTS
   Phosphoenolpyruvate [cytosol_0] + Sucrose [extracellular_0] <=> Pyruvate [cytosol_0] + 6-Phosphosucrose [cytosol_0]
   Genes: unknown gene and (fig|287.6638.peg.1464 or fig|287.6638.peg.1255) and unknown genes

15. Galactitol transport via PEP:Pyr PTS
   Phosphoenolpyruvate [cytosol_0] + Dulcose [extracellular_0] <=> Pyruvate [cytosol_0] + Galactitol 1-phosphate [cytosol_0]
   Genes: unknown genes and (fig|287.6638.peg.1464 or fig|287.6638.peg.1255) and unknown gene

16. N-Acetyl-D-glucosamine transport via PEP:Pyr PTS
   Phosphoenolpyruvate [cytosol_0] + N-Acetyl-D-glucosamine [extracellular_0] <=> Pyruvate [cytosol_0] + N-Acetyl-D-glucosamine 6-phosphate [cytosol_0]
   Genes: unknown gene and (fig|287.6638.peg.1464 or fig|287.6638.peg.1255) and fig|287.6638.peg.1254 and fig|287.6638.peg.1254

17. arbutin transport via PEP:Pyr PTS
   Phosphoenolpyruvate [cytosol_0] + Ursin [extracellular_0] <=> Pyruvate [cytosol_0] + Arbutin-6P [cytosol_0]
   Genes: unknown genes and (fig|287.6638.peg.1464 or fig|287.6638.peg.1255) and unknown gene

18. D-sorbitol transport via PEP:Pyr PTS
   Phosphoenolpyruvate [cytosol_0] + Sorbitol [extracellular_0] <=> Pyruvate [cytosol_0] + Sorbitol 6-phosphate [cytosol_0]
   Genes: unknown genes and (fig|287.6638.peg.1464 or fig|287.6638.peg.1255)

19. D-mannose transport via PEP:Pyr PTS
   Phosphoenolpyruvate [cytosol_0] + D-Mannose [extracellular_0] <=> Pyruvate [cytosol_0] + D-mannose-6-phosphate [cytosol_0]
   Genes: unknown genes and (fig|287.6638.peg.1255 or fig|287.6638.peg.1464)

20. D glucose transport via PEP Pyr PTS
   D-Glucose [extracellular_0] + Phosphoenolpyruvate [cytosol_0] <=> Pyruvate [cytosol_0] + D-glucose-6-phosphate [cytosol_0]
   Genes: unknown genes and (fig|287.6638.peg.1255 or fig|287.6638.peg.1464) and unknown gene

21. trehalose transport via PEP:Pyr PTS
   Phosphoenolpyruvate [cytosol_0] + TRHL [extracellular_0] <=> Pyruvate [cytosol_0] + Trehalose 6-phosphate [cytosol_0]
   Genes: unknown gene and (fig|287.6638.peg.1255 or fig|287.6638.peg.1464) and unknown genes

22. Cadmium translocating P type ATPase, EC 3.6.3.3, 3.6.3.46, 3.A.3.-.-
   H2O [cytosol_0] + ATP [cytosol_0] + Cd2+ [cytosol_0] => ADP [cytosol_0] + Phosphate [cytosol_0] + H+ [cytosol_0] + Cd2+ [extracellular_0]
   Genes: fig|287.6638.peg.1328 or fig|287.6638.peg.1076

23. Cob(1)alamin transport via ABC system, EC 3.6.3.33
   H2O [cytosol_0] + ATP [cytosol_0] + Cbl [extracellular_0] => ADP [cytosol_0] + Phosphate [cytosol_0] + H+ [cytosol_0] + Cbl [cytosol_0]
   Genes: unknown genes and (fig|287.6638.peg.462 or fig|287.6638.peg.3906) and unknown gene

24. H2Ot5
   H2O [cytosol_0] => H2O [extracellular_0]
   Genes: unknown gene

25. Naglutamate symport
   L-Glutamate [extracellular_0] + Na+ [extracellular_0] <=> L-Glutamate [cytosol_0] + Na+ [cytosol_0]
   Genes: fig|287.6638.peg.1852

26. Glucose dehydrogenase (ubiquinone-8 as acceptor)
   H2O [cytosol_0] + D-Glucose [cytosol_0] + Ubiquinone-8 [extracellular_0] => H+ [cytosol_0] + GLCN [cytosol_0] + Ubiquinol-8 [extracellular_0]
   Genes: fig|287.6638.peg.4074 or fig|287.6638.peg.2802

27. glycerol-3-phosphate transport in via proton symport
   H+ [extracellular_0] + Glycerol-3-phosphate [extracellular_0] <=> H+ [cytosol_0] + Glycerol-3-phosphate [cytosol_0]
   Genes: fig|287.6638.peg.5583 or fig|287.6638.peg.3595

28. NAD(P) transhydrogenase, EC 1.6.1.1
   NADH [cytosol_0] + NADP [cytosol_0] + 2 H+ [extracellular_0] <=> NAD [cytosol_0] + NADPH [cytosol_0] + 2 H+ [cytosol_0]
   Genes: (unknown gene and fig|287.6638.peg.218) or fig|287.6638.peg.2030

29. transport of (r)-3-hydroxybutanoate [extraorganism-cytosol](passive)
   (R)-3-Hydroxybutanoate [extracellular_0] <=> (R)-3-Hydroxybutanoate [cytosol_0]
   Genes: fig|287.6638.peg.3132

30. Ammonia transport via diffusion
   NH3 [extracellular_0] <=> NH3 [cytosol_0]
   Genes: fig|287.6638.peg.1981 or fig|287.6638.peg.5638

31. arginine/ornithine antiporter
   L-Arginine [extracellular_0] + Ornithine [cytosol_0] <=> L-Arginine [cytosol_0] + Ornithine [extracellular_0]
   Genes: fig|287.6638.peg.5514

32. ARGt2
   L-Arginine [extracellular_0] + H+ [extracellular_0] <=> L-Arginine [cytosol_0] + H+ [cytosol_0]
   Genes: fig|287.6638.peg.5308

33. hexanesulfonate transport via ABC system
   H2O [cytosol_0] + ATP [cytosol_0] + hexanesulfonate [extracellular_0] => ADP [cytosol_0] + Phosphate [cytosol_0] + H+ [cytosol_0] + hexanesulfonate [cytosol_0]
   Genes: (fig|287.6638.peg.1560 or fig|287.6638.peg.204) and (fig|287.6638.peg.2470 or fig|287.6638.peg.2471 or fig|287.6638.peg.2467 or fig|287.6638.peg.205) and unknown gene

34. transport of malonate [extraorganism-cytosol](secondary symport)
   Malonate [extracellular_0] + Na+ [extracellular_0] <=> Malonate [cytosol_0] + Na+ [cytosol_0]
   Genes: fig|287.6638.peg.233 and fig|287.6638.peg.232

35. NMN permease
   Nicotinamide ribonucleotide [extracellular_0] <=> Nicotinamide ribonucleotide [cytosol_0]
   Genes: fig|287.6638.peg.3182

36. Proline specific permease
   H+ [extracellular_0] + GABA [extracellular_0] <=> H+ [cytosol_0] + GABA [cytosol_0]
   Genes: fig|287.6638.peg.146

37. nonpolar amino acid transporting ATPase, EC 3.6.3.22
   H2O [cytosol_0] + ATP [cytosol_0] + L-Methionine [extracellular_0] => ADP [cytosol_0] + Phosphate [cytosol_0] + L-Methionine [cytosol_0] + H+ [cytosol_0]
   Genes: (fig|287.6638.peg.5861 or fig|287.6638.peg.1063 or fig|287.6638.peg.2739) and unknown gene and (fig|287.6638.peg.2737 or fig|287.6638.peg.5860)

38. cytochrome oxidase bo3 (ubiquinol-8: 2.5 protons)
   0.5 O2 [cytosol_0] + 2.5 H+ [cytosol_0] + Ubiquinol-8 [cytosol_0] => H2O [cytosol_0] + 2.5 H+ [extracellular_0] + Ubiquinone-8 [cytosol_0]
   Genes: fig|287.6638.peg.3711 or fig|287.6638.peg.3709 or fig|287.6638.peg.3708 or fig|287.6638.peg.3710 or (fig|287.6638.peg.1065 and fig|287.6638.peg.1066) or unknown genes and fig|287.6638.peg.3580 and unknown genes and fig|287.6638.peg.4697 and unknown genes

39. zinc transport via ABC system, EC 3.A.1.15.-, 7.2.2.s
   H2O [cytosol_0] + ATP [cytosol_0] + Zn2+ [extracellular_0] => ADP [cytosol_0] + Phosphate [cytosol_0] + Zn2+ [cytosol_0] + H+ [cytosol_0]
   Genes: unknown genes and fig|287.6638.peg.5856

40. Hexadecanoate transport via proton symport
   H+ [extracellular_0] + Palmitate [extracellular_0] <=> H+ [cytosol_0] + Palmitate [cytosol_0]
   Genes: fig|287.6638.peg.3393 or fig|287.6638.peg.3889 or fig|287.6638.peg.4863

41. ATP phosphohydrolase polar amino acid importing, EC 3.6.3.21
   H2O [cytosol_0] + ATP [cytosol_0] + L-Histidine [extracellular_0] => ADP [cytosol_0] + Phosphate [cytosol_0] + H+ [cytosol_0] + L-Histidine [cytosol_0]
   Genes: fig|287.6638.peg.2104 or fig|287.6638.peg.2102 or fig|287.6638.peg.2103

42. ethanesulfonate transport via ABC system
   H2O [cytosol_0] + ATP [cytosol_0] + ethanesulfonate [extracellular_0] => ADP [cytosol_0] + Phosphate [cytosol_0] + H+ [cytosol_0] + ethanesulfonate [cytosol_0]
   Genes: (fig|287.6638.peg.1560 or fig|287.6638.peg.204) and unknown gene and (fig|287.6638.peg.2470 or fig|287.6638.peg.2471 or fig|287.6638.peg.205 or fig|287.6638.peg.2467)

43. ATP phosphohydrolase taurine importing, EC 3.6.3.36, 3.A.1.17.-
   H2O [cytosol_0] + ATP [cytosol_0] + Taurine [extracellular_0] => ADP [cytosol_0] + Phosphate [cytosol_0] + H+ [cytosol_0] + Taurine [cytosol_0]
   Genes: (fig|287.6638.peg.2470 or fig|287.6638.peg.2467 or fig|287.6638.peg.205 or fig|287.6638.peg.2471) and unknown gene and (fig|287.6638.peg.1560 or fig|287.6638.peg.204)

44. D serine transport via proton symport, EC 2.A.3.1.-
   H+ [extracellular_0] + D-Serine [extracellular_0] <=> H+ [cytosol_0] + D-Serine [cytosol_0]
   Genes: fig|287.6638.peg.238

45. spermidine transport via ABC system, EC 3.6.3.31
   H2O [cytosol_0] + ATP [cytosol_0] + Spermidine [extracellular_0] => ADP [cytosol_0] + Phosphate [cytosol_0] + H+ [cytosol_0] + Spermidine [cytosol_0]
   Genes: unknown gene and fig|287.6638.peg.325 and unknown genes and fig|287.6638.peg.324 and fig|287.6638.peg.323

46. SERt2, EC 2.A.42.-.-
   L-Serine [extracellular_0] + H+ [extracellular_0] <=> L-Serine [cytosol_0] + H+ [cytosol_0]
   Genes: fig|287.6638.peg.238

47. D methionine transport via ABC system, EC 7.4.2.j
   H2O [cytosol_0] + ATP [cytosol_0] + D-Methionine [extracellular_0] => ADP [cytosol_0] + Phosphate [cytosol_0] + H+ [cytosol_0] + D-Methionine [cytosol_0]
   Genes: (fig|287.6638.peg.2737 or fig|287.6638.peg.5860) and (fig|287.6638.peg.2739 or fig|287.6638.peg.1063 or fig|287.6638.peg.5861) and unknown gene

48. formate dehydrogenase (quinone-8: 2 protons), EC 1.2.2.1
   Formate [cytosol_0] + 3 H+ [cytosol_0] + Ubiquinone-8 [cytosol_0] => CO2 [cytosol_0] + 2 H+ [extracellular_0] + Ubiquinol-8 [cytosol_0]
   Genes: fig|287.6638.peg.5132 and fig|287.6638.peg.5133 and fig|287.6638.peg.5134 and unknown genes

49. L-alanine transport in via proton symport
   L-Alanine [extracellular_0] + H+ [extracellular_0] <=> L-Alanine [cytosol_0] + H+ [cytosol_0]
   Genes: fig|287.6638.peg.2842

50. putrescine transport via ABC system, EC 3.6.3.31
   H2O [cytosol_0] + ATP [cytosol_0] + Putrescine [extracellular_0] => ADP [cytosol_0] + Phosphate [cytosol_0] + H+ [cytosol_0] + Putrescine [cytosol_0]
   Genes: unknown genes and fig|287.6638.peg.325 and unknown gene and fig|287.6638.peg.323 and unknown gene and fig|287.6638.peg.324

51. Xanthine ion-coupled transport, EC 2.A.40.-.-
   H+ [extracellular_0] + XAN [extracellular_0] <=> H+ [cytosol_0] + XAN [cytosol_0]
   Genes: fig|287.6638.peg.185

52. NADH dehydrogenase (ubiquinone-8 & 3.5 protons), EC 1.6.5.3
   NADH [cytosol_0] + 4.5 H+ [cytosol_0] + Ubiquinone-8 [cytosol_0] <=> NAD [cytosol_0] + 3.5 H+ [extracellular_0] + Ubiquinol-8 [cytosol_0]
   Genes: fig|287.6638.peg.2418 and fig|287.6638.peg.2421 and fig|287.6638.peg.2416 and fig|287.6638.peg.2419 and fig|287.6638.peg.2417 and fig|287.6638.peg.2422 and fig|287.6638.peg.2426 and fig|287.6638.peg.2423 and (fig|287.6638.peg.3261 or fig|287.6638.peg.2429) and fig|287.6638.peg.2428 and fig|287.6638.peg.2420 and fig|287.6638.peg.2427 and (fig|287.6638.peg.2425 or fig|287.6638.peg.2424) and fig|287.6638.peg.2427

53. allantoin transport in via proton symport
   H+ [extracellular_0] + Allantoin [extracellular_0] <=> H+ [cytosol_0] + Allantoin [cytosol_0]
   Genes: fig|287.6638.peg.473

54. D alanine transport via proton symport, EC 2.A.3.1.-
   H+ [extracellular_0] + D-Alanine [extracellular_0] <=> H+ [cytosol_0] + D-Alanine [cytosol_0]
   Genes: fig|287.6638.peg.238 or fig|287.6638.peg.2842 or (unknown gene and fig|287.6638.peg.238)

55. cytosine transport in via proton symport
   H+ [extracellular_0] + Cytosine [extracellular_0] <=> H+ [cytosol_0] + Cytosine [cytosol_0]
   Genes: (fig|287.6638.peg.466 and unknown gene) or fig|287.6638.peg.473

56. K importing ATPase, EC 3.6.3.10, 3.6.3.12, 7.2.2.d
   H2O [cytosol_0] + ATP [cytosol_0] + K+ [extracellular_0] => ADP [cytosol_0] + Phosphate [cytosol_0] + H+ [cytosol_0] + K+ [cytosol_0]
   Genes: fig|287.6638.peg.3527 or fig|287.6638.peg.3528 or fig|287.6638.peg.3526

57. Thiamine transporter
   H+ [extracellular_0] + Thiamin [extracellular_0] <=> H+ [cytosol_0] + Thiamin [cytosol_0]
   Genes: fig|287.6638.peg.473

58. L-lactate reversible transport via proton symport
   H+ [extracellular_0] + L-Lactate [extracellular_0] <=> H+ [cytosol_0] + L-Lactate [cytosol_0]
   Genes: fig|287.6638.peg.5075

59. Isethionate transport via ABC system
   H2O [cytosol_0] + ATP [cytosol_0] + Isethionate [extracellular_0] => ADP [cytosol_0] + Phosphate [cytosol_0] + H+ [cytosol_0] + Isethionate [cytosol_0]
   Genes: unknown gene and (fig|287.6638.peg.2471 or fig|287.6638.peg.2467 or fig|287.6638.peg.205 or fig|287.6638.peg.2470) and (fig|287.6638.peg.1560 or fig|287.6638.peg.204)

60. butanesulfonate transport via ABC system
   H2O [cytosol_0] + ATP [cytosol_0] + butanesulfonate [extracellular_0] => ADP [cytosol_0] + Phosphate [cytosol_0] + H+ [cytosol_0] + butanesulfonate [cytosol_0]
   Genes: (fig|287.6638.peg.204 or fig|287.6638.peg.1560) and (fig|287.6638.peg.2471 or fig|287.6638.peg.205 or fig|287.6638.peg.2467 or fig|287.6638.peg.2470) and unknown gene

61. Inorganic phosphate transporter, EC 2.A.20.-.-
   Phosphate [cytosol_0] + H+ [cytosol_0] => Phosphate [extracellular_0] + H+ [extracellular_0]
   Genes: fig|287.6638.peg.5554 or (fig|287.6638.peg.4554 or fig|287.6638.peg.479)

62. L-tryptophan transport in via proton symport, EC 2.A.3.1.-
   L-Tryptophan [extracellular_0] + H+ [extracellular_0] <=> L-Tryptophan [cytosol_0] + H+ [cytosol_0]
   Genes: fig|287.6638.peg.5786 or (fig|287.6638.peg.4333 or fig|287.6638.peg.2021)

63. sulfate transporting ATPase, EC 3.6.3.25
   H2O [cytosol_0] + ATP [cytosol_0] + Sulfate [extracellular_0] => ADP [cytosol_0] + Phosphate [cytosol_0] + Sulfate [cytosol_0] + H+ [cytosol_0]
   Genes: fig|287.6638.peg.300 and fig|287.6638.peg.302 and fig|287.6638.peg.303 and fig|287.6638.peg.301

64. sulfate transport in via proton symport, EC 2.A.53.-.-
   Sulfate [extracellular_0] + H+ [extracellular_0] <=> Sulfate [cytosol_0] + H+ [cytosol_0]
   Genes: fig|287.6638.peg.35 or fig|287.6638.peg.2502

65. ATP phosphohydrolase ferric ion transporting, EC 3.6.3.30, 7.2.2.e
   H2O [cytosol_0] + ATP [cytosol_0] + fe3 [extracellular_0] => ADP [cytosol_0] + Phosphate [cytosol_0] + H+ [cytosol_0] + fe3 [cytosol_0]
   Genes: unknown gene

66. Proton sodium antiport
   H+ [cytosol_0] + Na+ [extracellular_0] <=> H+ [extracellular_0] + Na+ [cytosol_0]
   Genes: fig|287.6638.peg.1277 or fig|287.6638.peg.1358 or (unknown gene and fig|287.6638.peg.1358)

67. Nitrate reductase (Menaquinol-8)
   2 H+ [cytosol_0] + Nitrate [cytosol_0] + Menaquinol 8 [cytosol_0] <=> H2O [cytosol_0] + 2 H+ [extracellular_0] + Nitrite [cytosol_0] + Menaquinone 8 [cytosol_0]
   Genes: fig|287.6638.peg.3375 or (fig|287.6638.peg.1126 and fig|287.6638.peg.1124 and fig|287.6638.peg.1127 and fig|287.6638.peg.1125)

68. Tetradecanoate transport via proton symport
   H+ [extracellular_0] + Myristic acid [extracellular_0] <=> H+ [cytosol_0] + Myristic acid [cytosol_0]
   Genes: fig|287.6638.peg.3889 or fig|287.6638.peg.4863 or fig|287.6638.peg.3393

69. manganese transport in via proton symport, EC 2.A.55.-.-
   Mn2+ [extracellular_0] + H+ [extracellular_0] => Mn2+ [cytosol_0] + H+ [cytosol_0]
   Genes: fig|287.6638.peg.4599 or fig|287.6638.peg.4392

70. cobalt transport in/out via permease (no H+)
   Co2+ [cytosol_0] <=> Co2+ [extracellular_0]
   Genes: fig|287.6638.peg.3383 or fig|287.6638.peg.3271 or fig|287.6638.peg.5618

71. Nitrate reductase (Ubiquinol-8), EC 1.7.99.4
   2 H+ [cytosol_0] + Nitrate [cytosol_0] + Ubiquinol-8 [cytosol_0] => H2O [cytosol_0] + 2 H+ [extracellular_0] + Nitrite [cytosol_0] + Ubiquinone-8 [cytosol_0]
   Genes: (fig|287.6638.peg.1125 and fig|287.6638.peg.1127 and fig|287.6638.peg.1126 and fig|287.6638.peg.1124) or (unknown gene and fig|287.6638.peg.4008 and unknown gene and fig|287.6638.peg.4009)

72. L-methionine S-oxide transport via ABC system
   H2O [cytosol_0] + ATP [cytosol_0] + L-Methionine S-oxide [extracellular_0] => ADP [cytosol_0] + Phosphate [cytosol_0] + H+ [cytosol_0] + L-Methionine S-oxide [cytosol_0]
   Genes: (fig|287.6638.peg.5860 or fig|287.6638.peg.2737) and unknown gene and (fig|287.6638.peg.2739 or fig|287.6638.peg.1063 or fig|287.6638.peg.5861)

73. Mercury (Hg+2) ABC transporter
   H2O [cytosol_0] + ATP [cytosol_0] + Hg2+ [cytosol_0] => ADP [cytosol_0] + Phosphate [cytosol_0] + H+ [cytosol_0] + Hg2+ [extracellular_0]
   Genes: fig|287.6638.peg.1328 or fig|287.6638.peg.1076

74. ethanolamine transport in/out via proton symport, EC 2.A.3.5.-
   H+ [extracellular_0] + Aminoethanol [extracellular_0] <=> H+ [cytosol_0] + Aminoethanol [cytosol_0]
   Genes: fig|287.6638.peg.970

75. cysteate transport via ABC system
   H2O [cytosol_0] + ATP [cytosol_0] + L-Cysteate [extracellular_0] => ADP [cytosol_0] + Phosphate [cytosol_0] + H+ [cytosol_0] + L-Cysteate [cytosol_0]
   Genes: (fig|287.6638.peg.204 or fig|287.6638.peg.1560) and (fig|287.6638.peg.2470 or fig|287.6638.peg.205 or fig|287.6638.peg.2467 or fig|287.6638.peg.2471) and unknown gene

76. phosphate transport inout via three Na symporter, EC 2.A.58.-.-
   Phosphate [extracellular_0] + 3 Na+ [extracellular_0] <=> Phosphate [cytosol_0] + 3 Na+ [cytosol_0]
   Genes: fig|287.6638.peg.5145 or fig|287.6638.peg.5829

77. MOPS transport via ABC system
   H2O [cytosol_0] + ATP [cytosol_0] + MOPS [extracellular_0] => ADP [cytosol_0] + Phosphate [cytosol_0] + H+ [cytosol_0] + MOPS [cytosol_0]
   Genes: (fig|287.6638.peg.1560 or fig|287.6638.peg.204) and unknown gene and (fig|287.6638.peg.205 or fig|287.6638.peg.2467 or fig|287.6638.peg.2471 or fig|287.6638.peg.2470)

78. cytochrome oxidase bd (menaquinol-8: 2 protons)
   0.5 O2 [cytosol_0] + 2 H+ [cytosol_0] + Menaquinol 8 [cytosol_0] => H2O [cytosol_0] + 2 H+ [extracellular_0] + Menaquinone 8 [cytosol_0]
   Genes: fig|287.6638.peg.3711 or fig|287.6638.peg.1065 or fig|287.6638.peg.4697 or fig|287.6638.peg.3709 or fig|287.6638.peg.1066 or fig|287.6638.peg.3580 or fig|287.6638.peg.3708 or fig|287.6638.peg.3710

79. Hypoxanthine ion-coupled transport
   H+ [extracellular_0] + HYXN [extracellular_0] <=> H+ [cytosol_0] + HYXN [cytosol_0]
   Genes: fig|287.6638.peg.3739 or fig|287.6638.peg.5023

80. sulfoacetate transport via ABC system
   H2O [cytosol_0] + ATP [cytosol_0] + Sulfoacetate [extracellular_0] => ADP [cytosol_0] + Phosphate [cytosol_0] + H+ [cytosol_0] + Sulfoacetate [cytosol_0]
   Genes: (fig|287.6638.peg.2470 or fig|287.6638.peg.205 or fig|287.6638.peg.2467 or fig|287.6638.peg.2471) and unknown gene and (fig|287.6638.peg.204 or fig|287.6638.peg.1560)

81. cytochrome-c oxidase (H+/e- = 2), EC 1.9.3.1
   0.5 O2 [cytosol_0] + 6 H+ [cytosol_0] + 2 Cytochrome c2+ [cytosol_0] <=> H2O [cytosol_0] + 4 H+ [extracellular_0] + 2 Cytochrome c3+ [cytosol_0]
   Genes: fig|287.6638.peg.122 and fig|287.6638.peg.121 and unknown gene and fig|287.6638.peg.124

82. thiosulfate transport via ABC system, EC 3.6.3.25, 7.3.2.d
   H2O [cytosol_0] + ATP [cytosol_0] + H2S2O3 [extracellular_0] => ADP [cytosol_0] + Phosphate [cytosol_0] + H+ [cytosol_0] + H2S2O3 [cytosol_0]
   Genes: fig|287.6638.peg.303 or fig|287.6638.peg.300

83. TYRt6, EC 2.A.3.1.-
   H+ [extracellular_0] + L-Tyrosine [extracellular_0] <=> H+ [cytosol_0] + L-Tyrosine [cytosol_0]
   Genes: fig|287.6638.peg.2021 or fig|287.6638.peg.4333

84. O2 transport via diffusion
   O2 [extracellular_0] <=> O2 [cytosol_0]
   Genes: unknown gene

85. choline transport via proton symport
   H+ [extracellular_0] + Choline [extracellular_0] <=> H+ [cytosol_0] + Choline [cytosol_0]
   Genes: fig|287.6638.peg.1061 or fig|287.6638.peg.5727

86. methanesulfonate transport via ABC system
   H2O [cytosol_0] + ATP [cytosol_0] + methanesulfonate [extracellular_0] => ADP [cytosol_0] + Phosphate [cytosol_0] + H+ [cytosol_0] + methanesulfonate [cytosol_0]
   Genes: (fig|287.6638.peg.204 or fig|287.6638.peg.1560) and (fig|287.6638.peg.2471 or fig|287.6638.peg.2467 or fig|287.6638.peg.205 or fig|287.6638.peg.2470) and unknown gene

87. Uracil permease, EC 2.A.40.-.-
   H+ [extracellular_0] + Uracil [extracellular_0] <=> H+ [cytosol_0] + Uracil [cytosol_0]
   Genes: fig|287.6638.peg.473 or fig|287.6638.peg.4929

88. Octadecanoate transport via proton symport
   H+ [extracellular_0] + ocdca [extracellular_0] <=> H+ [cytosol_0] + ocdca [cytosol_0]
   Genes: fig|287.6638.peg.4863 or fig|287.6638.peg.3889 or fig|287.6638.peg.3393

89. Potassium uptake, EC 1.A.1.-.-
   K+ [extracellular_0] <=> K+ [cytosol_0]
   Genes: fig|287.6638.peg.3857 or fig|287.6638.peg.5453

90. PHEt6, EC 2.A.3.1.-
   L-Phenylalanine [extracellular_0] + H+ [extracellular_0] <=> L-Phenylalanine [cytosol_0] + H+ [cytosol_0]
   Genes: unknown gene and (fig|287.6638.peg.2021 or fig|287.6638.peg.4333)

91. Maltose permease MAL31, EC 2.A.56.-.-
   H+ [extracellular_0] + L-Malate [extracellular_0] <=> H+ [cytosol_0] + L-Malate [cytosol_0]
   Genes: fig|287.6638.peg.135

92. CO2 transporter via diffusion
   CO2 [extracellular_0] <=> CO2 [cytosol_0]
   Genes: unknown gene

93. chlorideion transport out via diffusion
   Cl- [extracellular_0] => Cl- [cytosol_0]
   Genes: unknown gene

94. transport of 4-hydroxybenzyl alcohol [extraorganism-cytosol](passive)
   4-Hydroxy-benzylalcohol [cytosol_0] => 4-Hydroxy-benzylalcohol [extracellular_0]
   Genes: unknown gene

95. calcium transport in/out via proton antiporter, EC 2.A.19.-.-
   Ca2+ [extracellular_0] + H+ [cytosol_0] => H+ [extracellular_0] + Ca2+ [cytosol_0]
   Genes: unknown gene

96. NaProline L symporter
   L-Proline [extracellular_0] + Na+ [extracellular_0] <=> L-Proline [cytosol_0] + Na+ [cytosol_0]
   Genes: fig|287.6638.peg.4420

97. EX_pro_L_e
   L-Proline [cytosol_0] <=> L-Proline [extracellular_0]
   Genes: fig|287.6638.peg.5722

98. L-proline transport in via proton symport
   H+ [extracellular_0] + L-Proline [extracellular_0] <=> H+ [cytosol_0] + L-Proline [cytosol_0]
   Genes: fig|287.6638.peg.5722

99. Lysine/Cadaverine antiporter
   L-Lysine [extracellular_0] + H+ [extracellular_0] + Cadaverine [cytosol_0] <=> L-Lysine [cytosol_0] + H+ [cytosol_0] + Cadaverine [extracellular_0]
   Genes: fig|287.6638.peg.3332

100. L-lysine reversible transport via proton symport
   L-Lysine [extracellular_0] + H+ [extracellular_0] <=> L-Lysine [cytosol_0] + H+ [cytosol_0]
   Genes: fig|287.6638.peg.4908

101. L lysine transport out via proton antiport reversible
   L-Lysine [cytosol_0] + H+ [extracellular_0] <=> L-Lysine [extracellular_0] + H+ [cytosol_0]
   Genes: fig|287.6638.peg.1353 or fig|287.6638.peg.842 or fig|287.6638.peg.2350 or fig|287.6638.peg.2112

102. Copper transport via ABC system
   H2O [cytosol_0] + ATP [cytosol_0] + Cu2+ [extracellular_0] => ADP [cytosol_0] + Phosphate [cytosol_0] + Cu2+ [cytosol_0] + H+ [cytosol_0]
   Genes: fig|287.6638.peg.1076 or fig|287.6638.peg.3618 or fig|287.6638.peg.1328

103. Copper transporting ATPase, EC 3.6.3.-, 3.6.3.4, 3.A.3.-.-
   H2O [cytosol_0] + ATP [cytosol_0] + Cu2+ [cytosol_0] => ADP [cytosol_0] + Phosphate [cytosol_0] + Cu2+ [extracellular_0] + H+ [cytosol_0]
   Genes: fig|287.6638.peg.1328 or fig|287.6638.peg.1076 or fig|287.6638.peg.3618

104. Mg2 importing ATPase, EC 3.6.3.2, 7.2.2.m
   H2O [cytosol_0] + ATP [cytosol_0] + Mg [extracellular_0] => ADP [cytosol_0] + Phosphate [cytosol_0] + H+ [cytosol_0] + Mg [cytosol_0]
   Genes: unknown gene

105. magnesium transport in/out via permease (no H+), EC 1.A.35.-.-
   Mg [cytosol_0] <=> Mg [extracellular_0]
   Genes: fig|287.6638.peg.3383 or fig|287.6638.peg.3271 or fig|287.6638.peg.5618